A KEGG organism pathway
Organism: Pseudomonas aeruginosa PA38182 (Prokaryotes > Bacteria > other Gammaproteobacteria > Pseudomonas)
The steps and any description are KEGG's general ones. This genome's genes are matched to them by orthology.
Only part of this genome's gene assignments is listed here.

## Reaction sequence 1
(1) Sedoheptulose 7-phosphate <=> D-glycero-beta-D-manno-Heptose 7-phosphate (R05645, EC 5.3.1.28). Catalysed by D-sedoheptulose 7-phosphate isomerase: BN889_04920.
(2) D-glycero-beta-D-manno-Heptose 7-phosphate => D-glycero-beta-D-manno-Heptose 1,7-bisphosphate. ATP + D-glycero-beta-D-manno-Heptose 7-phosphate <=> ADP + D-glycero-beta-D-manno-Heptose 1,7-bisphosphate (R05646, EC 2.7.1.167). Catalysed by D-beta-D-heptose 7-phosphate kinase / D-beta-D-heptose 1-phosphate adenosyltransferase: rfaE (BN889_05544).
(3) D-glycero-beta-D-manno-Heptose 1,7-bisphosphate => D-glycero-beta-D-manno-Heptose 1-phosphate. D-glycero-beta-D-manno-Heptose 1,7-bisphosphate + H2O <=> D-glycero-beta-D-manno-Heptose 1-phosphate + Orthophosphate (R05647, EC 3.1.3.82). Catalysed by D-glycero-D-manno-heptose 1,7-bisphosphate phosphatase: BN889_00032.
(4) D-glycero-beta-D-manno-Heptose 1-phosphate => ADP-D-glycero-beta-D-manno-heptose. ATP + D-glycero-beta-D-manno-Heptose 1-phosphate <=> Diphosphate + ADP-D-glycero-beta-D-manno-heptose (R05644, EC 2.7.7.70). Catalysed by D-beta-D-heptose 7-phosphate kinase / D-beta-D-heptose 1-phosphate adenosyltransferase: rfaE.
(5) ADP-D-glycero-beta-D-manno-heptose <=> ADP-L-glycero-beta-D-manno-heptose (R05176, EC 5.1.3.20). Catalysed by ADP-L-glycero-D-manno-heptose 6-epimerase: rfaD_1 (BN889_03706).

## Reaction sequence 2 (genes listed for only part of it)
(1) UDP-glucose => UDP-glucuronate. UDP-glucose + H2O + 2 NAD+ <=> UDP-glucuronate + 2 NADH + 2 H+ (R00286, EC 1.1.1.22). Catalysed by UDPglucose 6-dehydrogenase: BN889_02204, BN889_02205, BN889_03930.
(2) UDP-glucuronate => UDP-L-Ara4O. UDP-glucuronate + NAD+ <=> UDP-L-Ara4O + CO2 + NADH + H+ (R07658, EC 1.1.1.305). Catalysed by UDP-4-amino-4-deoxy-L-arabinose formyltransferase / UDP-glucuronic acid dehydrogenase (UDP-4-keto-hexauronic acid decarboxylating): BN889_03925.
(3) UDP-L-Ara4O => UDP-L-Ara4N. UDP-L-Ara4O + L-Glutamate <=> UDP-L-Ara4N + 2-Oxoglutarate (R07659, EC 2.6.1.87). Catalysed by UDP-4-amino-4-deoxy-L-arabinose-oxoglutarate aminotransferase: BN889_03923.
(4) UDP-L-Ara4N => UDP-L-Ara4FN. 10-Formyltetrahydrofolate + UDP-L-Ara4N <=> Tetrahydrofolate + UDP-L-Ara4FN (R07660, EC 2.1.2.13). Catalysed by UDP-4-amino-4-deoxy-L-arabinose formyltransferase / UDP-glucuronic acid dehydrogenase (UDP-4-keto-hexauronic acid decarboxylating): BN889_03925.
(5) UDP-L-Ara4FN => Undecaprenyl phosphate alpha-L-Ara4FN. UDP-L-Ara4FN + di-trans,poly-cis-Undecaprenyl phosphate <=> Undecaprenyl phosphate alpha-L-Ara4FN + UDP (R07661, EC 2.4.2.53). Catalysed by undecaprenyl-phosphate 4-deoxy-4-formamido-L-arabinose transferase: BN889_03924.
(6) Undecaprenyl phosphate alpha-L-Ara4FN => Undecaprenyl phosphate alpha-L-Ara4N. Reaction R07662.

## Reaction sequence 3
(1) D-Ribulose 5-phosphate <=> D-Arabinose 5-phosphate. D-Arabinose 5-phosphate <=> D-Ribulose 5-phosphate (R01530, EC 5.3.1.13). Catalysed by arabinose-5-phosphate isomerase: BN889_04955.
(2) D-Arabinose 5-phosphate => 3-Deoxy-D-manno-octulosonate 8-phosphate. 3-Deoxy-D-manno-octulosonate 8-phosphate + Orthophosphate <=> Phosphoenolpyruvate + D-Arabinose 5-phosphate + H2O (R03254, EC 2.5.1.55). Catalysed by 2-dehydro-3-deoxyphosphooctonate aldolase (KDO 8-P synthase): kdsA (BN889_04025).
(3) 3-Deoxy-D-manno-octulosonate 8-phosphate => 3-Deoxy-D-manno-octulosonate. 3-Deoxy-D-manno-octulosonate 8-phosphate + H2O <=> 3-Deoxy-D-manno-octulosonate + Orthophosphate (R03350, EC 3.1.3.45). Catalysed by 3-deoxy-D-manno-octulosonate 8-phosphate phosphatase (KDO 8-P phosphatase): BN889_04956.
(4) 3-Deoxy-D-manno-octulosonate => CMP-3-deoxy-D-manno-octulosonate. CTP + 3-Deoxy-D-manno-octulosonate <=> Diphosphate + CMP-3-deoxy-D-manno-octulosonate (R03351, EC 2.7.7.38). Catalysed by 3-deoxy-manno-octulosonate cytidylyltransferase (CMP-KDO synthetase): kdsB (BN889_03328).

## Reaction sequence 4
(1) D-Glucose 1-phosphate => dTDP-glucose. dTTP + D-Glucose 1-phosphate <=> Diphosphate + dTDP-glucose (R02328, EC 2.7.7.24). Catalysed by glucose-1-phosphate thymidylyltransferase: rmlA (BN889_05743).
(2) dTDP-glucose => dTDP-4-oxo-6-deoxy-D-glucose. dTDP-glucose <=> dTDP-4-oxo-6-deoxy-D-glucose + H2O (R06513, EC 4.2.1.46). Catalysed by dTDP-glucose 4,6-dehydratase: rmlB (BN889_05741).
(3) dTDP-4-oxo-6-deoxy-D-glucose <=> dTDP-4-dehydro-beta-L-rhamnose (R06514, EC 5.1.3.13). Catalysed by dTDP-4-dehydrorhamnose 3,5-epimerase: rmlC (BN889_05744).
(4) dTDP-4-dehydro-beta-L-rhamnose => dTDP-L-rhamnose. dTDP-L-rhamnose + NADP+ <=> dTDP-4-dehydro-beta-L-rhamnose + NADPH + H+ (R02777, EC 1.1.1.133). Catalysed by dTDP-4-dehydrorhamnose reductase: BN889_04517, rmlD (BN889_05742).

## Reaction sequence 5
(1) UDP-N-acetyl-alpha-D-glucosamine => UDP-2-acetamido-2,6-dideoxy-beta-L-arabino-hexos-4-ulose. UDP-N-acetyl-alpha-D-glucosamine <=> UDP-2-acetamido-2,6-dideoxy-beta-L-arabino-hexos-4-ulose + H2O (R09697, EC 4.2.1.115). Catalysed by UDP-N-acetylglucosamine 4,6-dehydratase: BN889_06738.
(2) UDP-2-acetamido-2,6-dideoxy-beta-L-arabino-hexos-4-ulose <=> UDP-2-acetamido-2,6-dideoxy-beta-L-lyxo-4-hexulose (R12553, EC 1.1.1.367). Catalysed by UDP-2-acetamido-2,6-beta-L-arabino-hexul-4-ose reductase: BN889_06737.
(3) UDP-2-acetamido-2,6-dideoxy-beta-L-lyxo-4-hexulose => UDP-2-acetamido-2,6-dideoxy-beta-L-talose. UDP-2-acetamido-2,6-dideoxy-beta-L-lyxo-4-hexulose + NADPH + H+ <=> UDP-2-acetamido-2,6-dideoxy-beta-L-talose + NADP+ (R12552, EC 1.1.1.367). Catalysed by UDP-2-acetamido-2,6-beta-L-arabino-hexul-4-ose reductase: BN889_06737.
(4) UDP-2-acetamido-2,6-dideoxy-beta-L-talose <=> UDP-N-acetyl-beta-L-fucosamine (R10676, EC 5.1.3.28). Catalysed by UDP-N-acetyl-L-fucosamine synthase: BN889_06736.

## Reaction sequence 6
(1) UDP-N-acetyl-alpha-D-glucosamine => UDP-2-acetamido-4-dehydro-2,6-dideoxyglucose. UDP-N-acetyl-alpha-D-glucosamine <=> UDP-2-acetamido-4-dehydro-2,6-dideoxyglucose + H2O (R10266, EC 4.2.1.135). Catalysed by UDP-N-acetylglucosamine 4,6-dehydratase: BN889_06732.
(2) UDP-2-acetamido-4-dehydro-2,6-dideoxyglucose => UDP-2-acetamido-2,6-dideoxy-alpha-D-glucose. UDP-2-acetamido-4-dehydro-2,6-dideoxyglucose + NADPH + H+ <=> UDP-2-acetamido-2,6-dideoxy-alpha-D-glucose + NADP+ (R12556, EC 1.1.1.426). Catalysed by UDP-N-acetyl-alpha-D-quinovosamine dehydrogenase: BN889_06734. Alternatively: UDP-2-acetamido-4-dehydro-2,6-dideoxyglucose + NADH + H+ <=> UDP-2-acetamido-2,6-dideoxy-alpha-D-glucose + NAD+ (R12760, EC 1.1.1.426). Catalysed by UDP-N-acetyl-alpha-D-quinovosamine dehydrogenase: BN889_06734.

## Reaction sequence 7
(1) GDP-mannose => GDP-4-dehydro-6-deoxy-D-mannose. GDP-mannose <=> GDP-4-dehydro-6-deoxy-D-mannose + H2O (R00888, EC 4.2.1.47). Catalysed by GDPmannose 4,6-dehydratase: gmd (BN889_06060).
(2) GDP-4-dehydro-6-deoxy-D-mannose => GDP-6-deoxy-D-mannose. GDP-6-deoxy-D-mannose + NAD+ <=> GDP-4-dehydro-6-deoxy-D-mannose + NADH + H+ (R03397, EC 1.1.1.281). Catalysed by GDP-4-dehydro-6-deoxy-D-mannose reductase: rmd (BN889_06061). Alternatively: GDP-6-deoxy-D-mannose + NADP+ <=> GDP-4-dehydro-6-deoxy-D-mannose + NADPH + H+ (R03399, EC 1.1.1.281). Catalysed by GDP-4-dehydro-6-deoxy-D-mannose reductase: rmd.

## Reaction sequence 8 (genes listed for only part of it)
(1) Sedoheptulose 7-phosphate <=> D-glycero-alpha-D-manno-Heptose 7-phosphate (R09769, EC 5.3.1.28). Catalysed by D-sedoheptulose 7-phosphate isomerase: BN889_04920.
(2) D-glycero-alpha-D-manno-Heptose 7-phosphate => D-glycero-alpha-D-manno-Heptose 1,7-bisphosphate. Reaction R09770.
(3) D-glycero-alpha-D-manno-Heptose 1,7-bisphosphate => D-glycero-alpha-D-manno-Heptose 1-phosphate. D-glycero-alpha-D-manno-Heptose 1,7-bisphosphate + H2O <=> D-glycero-alpha-D-manno-Heptose 1-phosphate + Orthophosphate (R09771, EC 3.1.3.83). Catalysed by D-glycero-D-manno-heptose 1,7-bisphosphate phosphatase: BN889_00032.
(4) D-glycero-alpha-D-manno-Heptose 1-phosphate => GDP-D-glycero-alpha-D-manno-heptose. Reaction R09772.

## Further reactions
  CDP-4-dehydro-6-deoxy-D-glucose => CDP-4-dehydro-3,6-dideoxy-D-glucose. CDP-4-dehydro-3,6-dideoxy-D-glucose + NAD+ + H2O <=> CDP-4-dehydro-6-deoxy-D-glucose + NADH + H+ (R03391, EC 1.17.1.1). Catalysed by CDP-4-dehydro-6-deoxyglucose reductase, E3: BN889_05825.
  CDP-4-dehydro-6-deoxy-D-glucose => CDP-4-dehydro-3,6-dideoxy-D-glucose. CDP-4-dehydro-3,6-dideoxy-D-glucose + NADP+ + H2O <=> CDP-4-dehydro-6-deoxy-D-glucose + NADPH + H+ (R03392, EC 1.17.1.1). Catalysed by CDP-4-dehydro-6-deoxyglucose reductase, E3: BN889_05825.
  D-Mannose 1-phosphate <=> GDP-mannose. GTP + D-Mannose 1-phosphate <=> Diphosphate + GDP-mannose (R00885, EC 2.7.7.13). Catalysed by mannose-1-phosphate guanylyltransferase / mannose-6-phosphate isomerase: pslB (BN889_02434), algA (BN889_03922), wbpW (BN889_06059).
  D-Glucose 1-phosphate <=> UDP-glucose. UTP + D-Glucose 1-phosphate <=> Diphosphate + UDP-glucose (R00289, EC 2.7.7.9). Catalysed by UTP--glucose-1-phosphate uridylyltransferase: galU (BN889_02206).
  N-Acetyl-alpha-D-glucosamine 1-phosphate => UDP-N-acetyl-alpha-D-glucosamine. UTP + N-Acetyl-alpha-D-glucosamine 1-phosphate <=> Diphosphate + UDP-N-acetyl-alpha-D-glucosamine (R00416, EC 2.7.7.23). Catalysed by bifunctional UDP-N-acetylglucosamine pyrophosphorylase / glucosamine-1-phosphate N-acetyltransferase: glmU (BN889_00005).

The pathway described above: O-Antigen nucleotide sugar biosynthesis - Pseudomonas aeruginosa PA38182
KEGG pathway paeu00541
Class: Metabolism > Glycan biosynthesis and metabolism

## Modules complete in this genome
  CMP-KDO biosynthesis, ribulose-5P => CMP-KDO (M00063)
  ADP-LDmanHep biosynthesis, sedoheptulose-7P => ADP-LDmanHep (M00064)
  Und-P-alpha-L-Ara4N biosynthesis, UDP-Glc => UDP-L-Ara4FN => Und-P-alpha-L-Ara4N (M00761)
  dTDP-L-Rha biosynthesis, Glc-1P => dTDP-L-Rha (M00793)
  UDP-L-FucNAc biosynthesis, UDP-GlcNAc => UDP-L-FucNAc (M00923)
  UDP-QuiNAc biosynthesis, UDP-GlcNAc => UDP-QuiNAc (M01009)
  GDP-D-Rha biosynthesis, GDP-Man => GDP-D-Rha (M01018)
